1,3-propanediol biosynthesis (engineered) in an organism or community that the file does not name
Subsystem of filtered-Reactions.tbl (DriesClose/Validation-PaRMMoSaHN), a genome-scale metabolic model of an organism or community that the file does not name. It holds 28 reactions and 7 genes.

1. ATP:D-glucose 6-phosphotransferase (rxn00216_c0), EC 2.7.1.1, 2.7.1.2
   D-Glucose + ATP => H+ + ADP + D-glucose-6-phosphate  (cytosol)
   Genes: EABAIN_11245
   KEGG R00299; MetaNetX MNXR100612

2. D-glucose-6-phosphate aldose-ketose-isomerase (rxn00558_c0), EC 5.3.1.9
   D-glucose-6-phosphate <=> D-fructose-6-phosphate  (cytosol)
   Genes: EABAIN_11900
   KEGG R00771; MetaNetX MNXR106678

3. ATP:D-fructose-6-phosphate 1-phosphotransferase (rxn00545_c0), EC 2.7.1.11
   ATP + D-fructose-6-phosphate => H+ + ADP + D-fructose-1,6-bisphosphate  (cytosol)
   Genes: EABAIN_07175
   KEGG R00756; MetaNetX MNXR106666

4. D-fructose-1,6-bisphosphate D-glyceraldehyde-3-phosphate-lyase (glycerone-phosphate-forming) (rxn00786_c0), EC 4.1.2.13, 4.1.2.7
   D-fructose-1,6-bisphosphate <=> Glycerone-phosphate + Glyceraldehyde3-phosphate  (cytosol)
   Genes: EABAIN_10665
   KEGG R01068; MetaNetX MNXR99459

5. sn-Glycerol-3-phosphate:NAD+ 2-oxidoreductase (rxn00611_c0), EC 1.1.1.8
   H+ + NADH + Glycerone-phosphate => NAD + Glycerol-3-phosphate  (cytosol)
   Genes: EABAIN_07195
   KEGG R00842; MetaNetX MNXR99876

6. Sedoheptulose 1,7-bisphosphate D-glyceraldehyde-3-phosphate-lyase (rxn01334_c0), EC 4.1.2.13, 4.1.2.7
   Sedoheptulose 1,7-bisphosphate <=> Glycerone-phosphate + D-Erythrose4-phosphate  (cytosol)
   Genes: EABAIN_10665
   KEGG R01829; MetaNetX MNXR99461

7. D-Fructose 1-phosphate D-glyceraldehyde-3-phosphate-lyase (rxn01870_c0), EC 4.1.2.13, 4.1.2.7
   D-fructose-1-phosphate <=> Glycerone-phosphate + D-Glyceraldehyde  (cytosol)
   Genes: EABAIN_10665
   KEGG R02568; MetaNetX MNXR99460

8. beta-D-fructose-1,6-bisphosphate D-glyceraldehyde-3-phosphate-lyase (glycerone-phosphate-forming) (rxn15116_c0), EC 4.1.2.13, 4.1.2.7
   1,6-di-O-phosphonato-beta-D-fructofuranose <=> Glycerone-phosphate + Glyceraldehyde3-phosphate  (cytosol)
   Genes: EABAIN_10665

9. CTP:D-fructose-6-phosphate 1-phosphotransferase (rxn00554_c0), EC 2.7.1.11
   CTP + D-fructose-6-phosphate => H+ + CDP + D-fructose-1,6-bisphosphate  (cytosol)
   Genes: EABAIN_07175
   KEGG R00767; MetaNetX MNXR106674

10. UTP:D-fructose-6-phosphate 1-phosphotransferase (rxn00556_c0), EC 2.7.1.11
   UTP + D-fructose-6-phosphate => H+ + UDP + D-fructose-1,6-bisphosphate  (cytosol)
   Genes: EABAIN_07175
   KEGG R00769; MetaNetX MNXR106676

11. ITP:D-fructose-6-phosphate 1-phosphotransferase (rxn00557_c0), EC 2.7.1.11
   ITP + D-fructose-6-phosphate => H+ + IDP + D-fructose-1,6-bisphosphate  (cytosol)
   Genes: EABAIN_07175
   KEGG R00770; MetaNetX MNXR106677

12. beta-D-Glucose 6-phosphate ketol-isomerase (rxn02380_c0), EC 5.3.1.9
   beta-D-Glucose 6-phosphate <=> D-fructose-6-phosphate  (cytosol)
   Genes: EABAIN_11900

13. alpha-D-Glucose 6-phosphate ketol-isomerase (rxn01977_c0), EC 5.3.1.9
   D-glucose-6-phosphate <=> beta-D-Glucose 6-phosphate  (cytosol)
   Genes: EABAIN_11900

14. ATP:beta-D-glucose 6-phosphotransferase (rxn01169_c0), EC 2.7.1.1, 2.7.1.2
   beta-D-Glucose + ATP => H+ + ADP + beta-D-Glucose 6-phosphate  (cytosol)
   Genes: EABAIN_11245
   KEGG R01600; MetaNetX MNXR107081

15. ATP:Sedoheptulose 7-phosphate 1-phosphotransferase (rxn01343_c0), EC 2.7.1.11
   ATP + Sedoheptulose7-phosphate => H+ + ADP + Sedoheptulose 1,7-bisphosphate  (cytosol)
   Genes: EABAIN_07175
   KEGG R01843; MetaNetX MNXR102510

16. CTP:Sedoheptulose 7-phosphate 1-phosphotransferase (rxn01346_c0), EC 2.7.1.11
   CTP + Sedoheptulose7-phosphate => H+ + CDP + Sedoheptulose 1,7-bisphosphate  (cytosol)
   Genes: EABAIN_07175

17. UTP:Sedoheptulose 7-phosphate 1-phosphotransferase (rxn01347_c0), EC 2.7.1.11
   UTP + Sedoheptulose7-phosphate => H+ + UDP + Sedoheptulose 1,7-bisphosphate  (cytosol)
   Genes: EABAIN_07175

18. ITP:Sedoheptulose 7-phosphate 1-phosphotransferase (rxn01348_c0), EC 2.7.1.11
   ITP + Sedoheptulose7-phosphate => H+ + IDP + Sedoheptulose 1,7-bisphosphate  (cytosol)
   Genes: EABAIN_07175

19. ATP:D-tagatose-6-phosphate 1-phosphotransferase (rxn02314_c0), EC 2.7.1.11
   ATP + D-Tagatose 6-phosphate => H+ + ADP + D-Tagatose 1,6-biphosphate  (cytosol)
   Genes: EABAIN_05465 or EABAIN_07175 or EABAIN_12520
   KEGG R03236; MetaNetX MNXR102509

20. CTP:D-Tagatose 6-phosphate 1-phosphotransferase (rxn02315_c0), EC 2.7.1.11
   CTP + D-Tagatose 6-phosphate => H+ + CDP + D-Tagatose 1,6-biphosphate  (cytosol)
   Genes: EABAIN_07175
   KEGG R03237; MetaNetX MNXR108039

21. UTP:D-Tagatose 6-phosphate 1-phosphotransferase (rxn02316_c0), EC 2.7.1.11
   UTP + D-Tagatose 6-phosphate => H+ + UDP + D-Tagatose 1,6-biphosphate  (cytosol)
   Genes: EABAIN_07175
   KEGG R03238; MetaNetX MNXR108040

22. ITP:D-Tagatose 6-phosphate 1-phosphotransferase (rxn02317_c0), EC 2.7.1.11
   ITP + D-Tagatose 6-phosphate => H+ + IDP + D-Tagatose 1,6-biphosphate  (cytosol)
   Genes: EABAIN_07175
   KEGG R03239; MetaNetX MNXR108041

23. ATP:alpha-D-glucose 6-phosphotransferase (rxn15249_c0), EC 2.7.1.1, 2.7.1.2
   ATP + ALPHA-D-GLUCOSE => H+ + ADP + 6-O-phosphonato-alpha-D-glucopyranose  (cytosol)
   Genes: EABAIN_11245

24. alpha-D-Glucose 6-phosphate ketol-isomerase (rxn15364_c0), EC 5.3.1.9
   6-O-phosphonato-alpha-D-glucopyranose <=> 6-O-phosphonato-beta-D-fructofuranose  (cytosol)
   Genes: EABAIN_11900

25. CTP:D-fructose-6-phosphate 1-phosphotransferase (rxn15063_c0), EC 2.7.1.11
   CTP + 6-O-phosphonato-beta-D-fructofuranose => H+ + CDP + 1,6-di-O-phosphonato-beta-D-fructofuranose  (cytosol)
   Genes: EABAIN_07175

26. UTP:D-fructose-6-phosphate 1-phosphotransferase (rxn15065_c0), EC 2.7.1.11
   UTP + 6-O-phosphonato-beta-D-fructofuranose => H+ + UDP + 1,6-di-O-phosphonato-beta-D-fructofuranose  (cytosol)
   Genes: EABAIN_07175

27. ITP:D-fructose-6-phosphate 1-phosphotransferase (rxn15066_c0), EC 2.7.1.11
   ITP + 6-O-phosphonato-beta-D-fructofuranose => H+ + IDP + 1,6-di-O-phosphonato-beta-D-fructofuranose  (cytosol)
   Genes: EABAIN_07175

28. ATP:D-fructose-6-phosphate 1-phosphotransferase (rxn15493_c0), EC 2.7.1.11
   ATP + 6-O-phosphonato-beta-D-fructofuranose => H+ + ADP + 1,6-di-O-phosphonato-beta-D-fructofuranose  (cytosol)
   Genes: EABAIN_07175